One subsystem of 1232452.0 (lanl/friendlyNets), a genome-scale metabolic model of Clostridiales bacterium VE202-14: 8 reactions and 10 genes.
The model file names no subsystems; reactions are grouped by the subsystem or pathway that their identifiers have in BiGG, VMH, KEGG or MetaCyc, so a group may be only a fragment of its pathway.

reaction | equation | compartment | EC | gene rule | PMID
ATP:alpha-D-glucose-1-phosphate adenylyltransferase | ATP + Glucose-1-phosphate -> ADPglucose + PPi | cytosol | 2.7.7.27 | MCX7951909.1 and MCX7951910.1 | -
alpha,alpha-Trehalose-6-phosphate phosphoglucohydrolase | Trehalose 6-phosphate + H2O <-> D-glucose-6-phosphate + D-Glucose | cytosol | 3.2.1.122, 3.2.1.93 | MCX7951897.1 | -
Maltose:phosphate 1-beta-D-glucosyltransferase | Phosphate + Maltose <-> beta-D-Glucose 1-phosphate + D-Glucose | cytosol | 2.4.1.8 | MCX7950705.1 | -
Maltodextrin glucosidase (maltotriose) | Amylotriose + H2O <-> D-Glucose + Maltose | cytosol | 2.4.1.8, 3.2.1.20 | MCX7951607.1 | -
maltose glucohydrolase | H2O + Maltose -> 2 D-Glucose | cytosol | 3.2.1.20 | MCX7951607.1 or MCX7950863.1 | -
Maltose alpha-D-glucosylmutase | Maltose <-> TRHL | cytosol | 5.4.99.16 | MCX7950852.1 | -
beta-D-Glucose 1-phosphate 1,6-phosphomutase | beta-D-Glucose 1-phosphate <-> beta-D-Glucose 6-phosphate | cytosol | 5.4.2.6 | MCX7951861.1 | -
cellobiose glucohydrolase | CELB + H2O -> 2 D-Glucose | cytosol | 3.2.1.21, 3.2.1.74 | MCX7951206.1 or MCX7951020.1 | -

Genes: MCX7951607.1, MCX7950863.1, MCX7950852.1, MCX7951909.1, MCX7951910.1, MCX7950705.1, MCX7951861.1, MCX7951897.1, MCX7951206.1, MCX7951020.1

Subsystem: Starch and sucrose metabolism